L_lactis_NZ9000 (DriesClose/Validation-PaRMMoSaHN): 10-trans-heptadecenoyl-CoA degradation (reductase-dependent, yeast)
Organism: an organism or community that the file does not name
19 reactions and 1 gene.

- CoA + 3-Oxoadipyl-CoA -> Acetyl-CoA + Succinyl-CoA in the cytosol. Succinyl-CoA:acetyl-CoA C-acyltransferase (EC 2.3.1.9, 2.3.1.16), encoded by KDHFCO_04870.
- Acetyl-CoA + Propionyl-CoA <-> CoA + 2-Methylacetoacetyl-CoA in the cytosol. acetyl-CoA:propanoyl-CoA 2-C-acetyltransferase (EC 2.3.1.9, 2.3.1.16), encoded by KDHFCO_04870.
- Acetyl-CoA + Butyryl-CoA <-> CoA + 3-Oxohexanoyl-CoA in the cytosol. butanoyl-CoA:acetyl-CoA C-butanoyltransferase (EC 2.3.1.9, 2.3.1.16), encoded by KDHFCO_04870.
- Acetyl-CoA + Octanoyl-CoA <-> CoA + 3-Oxodecanoyl-CoA in the cytosol. Octanoyl-CoA:acetyl-CoA C-acyltransferase (EC 2.3.1.9, 2.3.1.16), encoded by KDHFCO_04870.
- Acetyl-CoA + Myristoyl-CoA <-> CoA + 3-Oxopalmitoyl-CoA in the cytosol. myristoyl-CoA:acetylCoA C-myristoyltransferase (EC 2.3.1.9, 2.3.1.16), encoded by KDHFCO_04870.
- Acetyl-CoA + Decanoyl-CoA <-> CoA + 3-Oxododecanoyl-CoA in the cytosol. Decanoyl-CoA:acetyl-CoA C-acyltransferase (EC 2.3.1.9, 2.3.1.16), encoded by KDHFCO_04870.
- Acetyl-CoA + Hexanoyl-CoA <-> CoA + 3-Oxooctanoyl-CoA in the cytosol. Hexanoyl-CoA:acetyl-CoA C-acyltransferase (EC 2.3.1.9, 2.3.1.16), encoded by KDHFCO_04870.
- CoA + Benzoyl acetyl-CoA <-> H+ + Acetyl-CoA + Benzoyl-CoA in the cytosol. rxn03796 (EC 2.3.1.9, 2.3.1.16), encoded by KDHFCO_04870.
- Acetyl-CoA + Acyl-CoA <-> CoA + 3-Oxoacyl-CoA in the cytosol. Acyl-CoA:acetyl-CoA C-acyltransferase (EC 2.3.1.9, 2.3.1.16), encoded by KDHFCO_04870.
- Acetyl-CoA + Lauroyl-CoA <-> CoA + 3-Oxotetradecanoyl-CoA in the cytosol. Lauroyl-CoA:acetyl-CoA C-acyltransferase (EC 2.3.1.9, 2.3.1.16), encoded by KDHFCO_04870.
- Acetyl-CoA + OPC6-CoA <-> CoA + 3-Oxo-OPC8-CoA in the cytosol. rxn07681 (EC 2.3.1.9, 2.3.1.16), encoded by KDHFCO_04870.
- Acetyl-CoA + OPC4-CoA <-> CoA + 3-Oxo-OPC6-CoA in the cytosol. rxn07685 (EC 2.3.1.9, 2.3.1.16), encoded by KDHFCO_04870.
- Acetyl-CoA + (+)-7-Isojasmonic acid CoA <-> CoA + 3-Oxo-OPC4-CoA in the cytosol. rxn07689 (EC 2.3.1.9, 2.3.1.16), encoded by KDHFCO_04870.
- Acetyl-CoA + (4Z,7Z,10Z,13Z,16Z,19Z)-Docosahexaenoyl-CoA <-> CoA + (6Z,9Z,12Z,15Z,18Z,21Z)-3-Oxotetracosahexa-6,9,12,15,18,21-enoyl-CoA in the cytosol. rxn07727 (EC 2.3.1.9, 2.3.1.16), encoded by KDHFCO_04870.
- Acetyl-CoA + (4Z,7Z,10Z,13Z,16Z)-Docosapentaenoyl-CoA <-> CoA + (6Z,9Z,12Z,15Z,18Z)-3-Oxotetracosapenta-6,9,12,15,18-enoyl-CoA in the cytosol. rxn07743 (EC 2.3.1.9, 2.3.1.16), encoded by KDHFCO_04870.
- CoA + 7-Methyl-3-oxo-6-octenoyl-CoA <-> Acetyl-CoA + 5-Methylhex-4-enoyl-CoA in the cytosol. 7-methyl-3-oxo-6-octenoyl-CoA:acetyl-CoA C-acyltransferase (EC 2.3.1.9, 2.3.1.16), encoded by KDHFCO_04870.
- CoA + 5-Methyl-3-oxo-4-hexenoyl-CoA <-> H+ + Acetyl-CoA + Dimethylacryloyl-CoA in the cytosol. 3-methylcrotonyl-CoA:acetyl-CoA C-acyltransferase (EC 2.3.1.9, 2.3.1.16), encoded by KDHFCO_04870.
- CoA + 3alpha,7alpha-Dihydroxy-5beta-24-oxocholestanoyl-CoA -> Propionyl-CoA + Chenodeoxyglycocholoyl-CoA in the cytosol. acetyl-CoA C-acyltransferase, putative / 3-ketoacyl-CoA thiolase, putative (EC 2.3.1.9, 2.3.1.16), encoded by KDHFCO_04870.
- CoA + 3-Oxostearoyl-CoA -> H+ + Acetyl-CoA + Palmitoyl-CoA in the cytosol. 3-ketoacyl-CoA thiolase (EC 2.3.1.9, 2.3.1.16), encoded by KDHFCO_04870.